AGORA2 Clostridium perfringens C str JGS1495: Purine synthesis
Organism: Clostridium perfringens C str JGS1495
11 reactions and 14 genes.

1. adenylsuccinate lyase (ADSL1r), EC 4.3.2.2
   N6-(1,2-Dicarboxyethyl)-AMP <-> AMP + Fumarate  (cytosol)
   Genes: (CPC_RS03255 or WP_003459773.1) or (WP_003459773.1 or CPC_RS03255)
   Rhea 16856; KEGG R01083; MetaNetX MNXR95493

2. adenylosuccinate lyase (ADSL2r), EC 4.3.2.2
   (S)-2-[5-Amino-1-(5-phospho-D-ribosyl)imidazole-4-carboxamido]succinate <-> 5-Amino-1-(5-Phospho-D-ribosyl)imidazole-4-carboxamide + Fumarate  (cytosol)
   Genes: (CPC_RS03255 or WP_003459773.1) or (WP_003459773.1 or CPC_RS03255)
   MetaNetX MNXR95494

3. Phosphoribosylaminoimidazolecarboxamide Formyltransferase (AICART), EC 2.1.2.3
   10-Formyltetrahydrofolate + 5-Amino-1-(5-Phospho-D-ribosyl)imidazole-4-carboxamide <-> 5-Formamido-1-(5-phospho-D-ribosyl)imidazole-4-carboxamide + 5,6,7,8-Tetrahydrofolate  (cytosol)
   Genes: CPC_RS12720 and CPC_RS12720
   Rhea 22195; KEGG R04560; MetaNetX MNXR95639

4. IMP Cyclohydrolase (IMPC), EC 2.1.2.3, 3.5.4.10
   Water + IMP <-> 5-Formamido-1-(5-phospho-D-ribosyl)imidazole-4-carboxamide  (cytosol)
   Genes: CPC_RS12720 and CPC_RS12720
   Rhea 18448; KEGG R01127; MetaNetX MNXR100783

5. Glutamine Phosphoribosyldiphosphate Amidotransferase (GLUPRT), EC 2.4.2.14
   L-glutamine + Water + 5-Phospho-alpha-D-ribose 1-diphosphate -> L-glutamate + Diphosphate + 5-Phospho-beta-D-ribosylamine  (cytosol)
   Genes: WP_003453151.1 or CPC_RS12735
   Rhea 14908; KEGG R01072; MetaNetX MNXR100287

6. phosphoribosylglycinamide synthetase (PRAGS), EC 6.3.4.13
   ATP + Glycine + 5-Phospho-beta-D-ribosylamine -> ADP + N1-(5-Phospho-D-ribosyl)glycinamide + proton + hydrogenphosphate  (cytosol)
   Genes: CPC_RS12715 or WP_003452993.1
   MetaNetX MNXR69784

7. phosphoribosylglycinamide formyltransferase, irreversible (GARFTi), EC 2.1.2.2
   10-Formyltetrahydrofolate + N1-(5-Phospho-D-ribosyl)glycinamide -> N2-Formyl-N1-(5-phospho-D-ribosyl)glycinamide + proton + 5,6,7,8-Tetrahydrofolate  (cytosol)
   Genes: (CPC_RS12725 or WP_003457075.1) or (CPC_RS12725 or WP_003457075.1)
   MetaNetX MNXR2551

8. Phosphoribosylformylglycinamidine Synthase (PRFGS), EC 6.3.5.3
   ATP + N2-Formyl-N1-(5-phospho-D-ribosyl)glycinamide + L-glutamine + Water -> ADP + 2-(Formamido)-N1-(5-phospho-D-ribosyl)acetamidine + L-glutamate + proton + hydrogenphosphate  (cytosol)
   Genes: unknown gene and CPC_RS12750 and CPC_RS12750
   MetaNetX MNXR103165

9. phosphoribosylaminoimidazole synthase (PRAIS), EC 6.3.3.1
   ATP + 2-(Formamido)-N1-(5-phospho-D-ribosyl)acetamidine -> ADP + 5-amino-1-(5-phospho-D-ribosyl)imidazole + 2 proton + hydrogenphosphate  (cytosol)
   Genes: (WP_003453132.1 or CPC_RS12730) or (WP_003453132.1 or CPC_RS12730)
   MetaNetX MNXR103157

10. Phosphoribosylaminoimidazole carboxylase (AIRC4), EC 4.1.1.21
   5-amino-1-(5-phospho-D-ribosyl)imidazole + ATP + Bicarbonate -> 5-amino-1-(5-phospho-D-ribosyl)imidazole-4-carboxylate + ADP + proton + hydrogenphosphate  (cytosol)
   Genes: unknown gene and CPC_RS12745
   MetaNetX MNXR79878

11. phosphoribosylaminoimidazolesuccinocarboxamide synthase (PRASCSi), EC 6.3.2.6
   5-amino-1-(5-phospho-D-ribosyl)imidazole-4-carboxylate + L-aspartate + ATP -> (S)-2-[5-Amino-1-(5-phospho-D-ribosyl)imidazole-4-carboxamido]succinate + ADP + proton + hydrogenphosphate  (cytosol)
   Genes: CPC_RS12740 or (WP_003453132.1 or CPC_RS12730)
   MetaNetX MNXR103158

Genes: CPC_RS03255, WP_003459773.1, CPC_RS12720, CPC_RS12745, CPC_RS12725, WP_003457075.1, WP_003453151.1, CPC_RS12735, CPC_RS12715, WP_003452993.1, WP_003453132.1, CPC_RS12730, CPC_RS12740, CPC_RS12750